MetaCyc:zeaxanthin biosynthesis in an organism or community that the file does not name
Subsystem of Model Exported from COBRA Toolbox (emilpaulitz/PCM), a genome-scale metabolic model of an organism or community that the file does not name. It holds 4 reactions and 2 genes.

reaction | equation | compartment | EC | gene rule | PMID
R07558_EXP_1: beta-carotene,reduced ferredoxin [iron-sulfur] cluster:oxygen 3-oxidoreductase | O2, oxygen + 2 H+, proton + 2 Reduced ferredoxin + beta-Carotene → H2O, water + 2 Oxidized ferredoxin + beta-Cryptoxanthin | chloroplast | 1.14.15.24 | ATBur_0_4G32810 | -
R07559_EXP_1: beta-cryptoxanthin,reduced ferredoxin [iron-sulfur] cluster:oxygen 3-oxidoreductase | O2, oxygen + 2 H+, proton + 2 Reduced ferredoxin + beta-Cryptoxanthin → H2O, water + 2 Oxidized ferredoxin + Zeaxanthin | chloroplast | 1.14.15.24 | ATBur_0_4G32810 | -
R07559_EXP_2: beta-cryptoxanthin,reduced ferredoxin [iron-sulfur] cluster:oxygen 3-oxidoreductase | O2, oxygen + 2 H+, proton + 2 Reduced ferredoxin + beta-Cryptoxanthin → H2O, water + 2 Oxidized ferredoxin + Zeaxanthin | chloroplast | 1.14.15.24 | ATBur_0_5G51450 | -
R07558_EXP_2: beta-carotene,reduced ferredoxin [iron-sulfur] cluster:oxygen 3-oxidoreductase | O2, oxygen + 2 H+, proton + 2 Reduced ferredoxin + beta-Carotene → H2O, water + 2 Oxidized ferredoxin + beta-Cryptoxanthin | chloroplast | 1.14.15.24 | ATBur_0_5G51450 | -

Genes: ATBur_0_4G32810, ATBur_0_5G51450